Reactions with no subsystem in an organism or community that the file does not name (part 269 of 453)
Subsystem of ATLASmodel_new (apachecolab/GEM-Generation-Pipeline), a genome-scale metabolic model of an organism or community that the file does not name. It holds 133845 reactions.

75375. R72614
   UMP + 2-Carboxy-D-arabinitol <=> Uridine + 2-Carboxy-D-arabinitol 1-phosphate

75376. R72617
   UMP + 2-Acylglycerol <=> Uridine + 2-Acyl-sn-glycerol 3-phosphate

75377. R72621
   UMP + Decaprenol phosphate <=> Uridine + di-trans,poly-cis-Decaprenyl diphosphate

75378. R72622
   UMP + N-Glycolyl-D-glucosamine <=> Uridine + N-Glycolyl-D-mannosamine 6-phosphate

75379. R72623
   UMP + Nicotinamide-beta-riboside <=> Uridine + Nicotinamide D-ribonucleotide

75380. R72626
   UMP + 1-Alkyl-2-acylglycerol <=> Uridine + 2-Acyl-1-alkyl-sn-glycero-3-phosphate

75381. R72627
   UMP + beta-D-Fructose 2-phosphate <=> Uridine + beta-D-Fructose 2,6-bisphosphate

75382. R72631
   UMP + 3'-Phosphopolynucleotide <=> 3'-Phosphooligonucleotide + Uridine

75383. R68590
   tRNA + 3'-Phosphooligonucleotide <=> 2 RNA

75384. R66433
   RNA + Betamethasone <=> tRNA + Dexamethasone sodium phosphate

75385. R60264
   ATP + Betamethasone <=> ADP + Dexamethasone sodium phosphate

75386. R64017
   CoA|CoenzymeA|CoA-SH| + Betamethasone <=> Dephospho-CoA + Dexamethasone sodium phosphate

75387. R67387
   Adenosine 3',5'-bisphosphate + Betamethasone <=> AMP + Dexamethasone sodium phosphate

75388. R67639
   CMP + Betamethasone <=> Cytidine + Dexamethasone sodium phosphate

75389. R67574
   CMP + Geraniol <=> Cytidine + Polyprenyl phosphate

75390. R67614
   CMP + 5-Hydroxymethyldeoxycytidylate <=> Cytidine + 2'-Deoxy-5-hydroxymethylcytidine-5'-diphosphate

75391. R67623
   CMP + Tricalcium phosphate <=> Orthophosphate + Diphosphate + Cytidine

75392. R67624
   CMP + 5-Amino-6-(1-D-ribitylamino)uracil <=> Cytidine + 5-Amino-6-(5'-phospho-D-ribitylamino)uracil

75393. R67357
   Adenosine 3',5'-bisphosphate + 5-Amino-6-(1-D-ribitylamino)uracil <=> AMP + 5-Amino-6-(5'-phospho-D-ribitylamino)uracil

75394. R68412
   L-Serine + 5-Amino-6-(5'-phospho-D-ribitylamino)uracil <=> O-Phospho-L-serine + 5-Amino-6-(1-D-ribitylamino)uracil

75395. R69576
   D-Fructose 6-phosphate + 5-Amino-6-(1-D-ribitylamino)uracil <=> D-Fructose + 5-Amino-6-(5'-phospho-D-ribitylamino)uracil

75396. R71433
   D-Fructose + 5-Amino-6-(5'-phospho-D-ribitylamino)uracil <=> D-Fructose 1-phosphate + 5-Amino-6-(1-D-ribitylamino)uracil

75397. R71893
   D-Glucose 1-phosphate + 5-Amino-6-(1-D-ribitylamino)uracil <=> D-Glucose + 5-Amino-6-(5'-phospho-D-ribitylamino)uracil

75398. R71855
   D-Glucose 1-phosphate + N-((R)-Pantothenoyl)-L-cysteine <=> D-Glucose + (R)-4'-Phosphopantothenoyl-L-cysteine

75399. R71857
   D-Glucose 1-phosphate + 2-Carboxy-D-arabinitol <=> D-Glucose + 2-Carboxy-D-arabinitol 1-phosphate

75400. R71860
   D-Glucose 1-phosphate + 2-Acylglycerol <=> D-Glucose + 2-Acyl-sn-glycerol 3-phosphate

75401. R71542
   D-Fructose + 2-Acyl-sn-glycerol 3-phosphate <=> D-Fructose 1-phosphate + 2-Acylglycerol

75402. R72409
   IDP + 2-Acyl-sn-glycerol 3-phosphate <=> ITP + 2-Acylglycerol

75403. R72880
   UMP + 2-Acyl-sn-glycerol 3-phosphate <=> UDP + 2-Acylglycerol

75404. R73090
   Dolichyl phosphate + 2-Acylglycerol <=> Dolichol + 2-Acyl-sn-glycerol 3-phosphate

75405. R73372
   Dolichyl phosphate + 2-Acyl-sn-glycerol 3-phosphate <=> Dolichyl diphosphate + 2-Acylglycerol

75406. R73899
   CDP + 2-Acyl-sn-glycerol 3-phosphate <=> CTP + 2-Acylglycerol

75407. R74144
   Choline + 2-Acyl-sn-glycerol 3-phosphate <=> Choline phosphate + 2-Acylglycerol

75408. R74930
   D-Ribose 5-phosphate + 2-Acyl-sn-glycerol 3-phosphate <=> D-Ribose 5-diphosphate + 2-Acylglycerol

75409. R75333
   IMP + 2-Acylglycerol <=> Inosine + 2-Acyl-sn-glycerol 3-phosphate

75410. R75203
   IMP + Isopentenyladenosine-5'-diphosphate <=> Inosine + Isopentenyladenosine-5'-triphosphate

75411. R75042
   5-Phospho-alpha-D-ribose 1-diphosphate + N6-(delta2-Isopentenyl)-adenosine 5'-monophosphate <=> D-Ribose 5-phosphate + Isopentenyladenosine-5'-triphosphate

75412. R74786
   D-Ribose 5-phosphate + dGMP <=> Deoxyguanosine + D-Ribose 5-diphosphate

75413. R73212
   Dolichyl phosphate + dGMP <=> Deoxyguanosine + Dolichyl diphosphate

75414. R73768
   CDP + dGMP <=> CTP + Deoxyguanosine

75415. R74005
   Choline + dGMP <=> Deoxyguanosine + Choline phosphate

75416. R75008
   5-Phospho-alpha-D-ribose 1-diphosphate + Deoxyguanosine <=> D-Ribose 5-phosphate + dGDP

75417. R74788
   D-Ribose 5-phosphate + dTMP <=> Thymidine + D-Ribose 5-diphosphate

75418. R73706
   CDP + Thymidine <=> dTDP + Cytidine

75419. R75024
   5-Phospho-alpha-D-ribose 1-diphosphate + Thymidine <=> D-Ribose 5-phosphate + dTDP

75420. R74789
   D-Ribose 5-phosphate + dUMP <=> Deoxyuridine + D-Ribose 5-diphosphate

75421. R73214
   Dolichyl phosphate + dUMP <=> Deoxyuridine + Dolichyl diphosphate

75422. R73689
   CDP + Deoxyuridine <=> Cytidine + dUDP

75423. R74827
   D-Ribose 5-phosphate + dUDP <=> Deoxyuridine + Ribose triphosphate

75424. R74826
   D-Ribose 5-phosphate + dIDP <=> Ribose triphosphate + Deoxyinosine

75425. R74858
   D-Ribose 5-phosphate + dCDP <=> Deoxycytidine + Ribose triphosphate

75426. R74882
   D-Ribose 5-phosphate + (5')ppPur-mRNA <=> tRNA + Ribose triphosphate

75427. R74887
   D-Ribose 5-phosphate + Guanosine 3'-diphosphate 5'-triphosphate <=> GTP + Ribose triphosphate

75428. R74919
   D-Ribose 5-phosphate + Deoxynucleoside diphosphate <=> Deoxynucleoside + Ribose triphosphate

75429. R72745
   UMP + Deoxyribonucleotide <=> UDP + Deoxynucleoside

75430. R72804
   UMP + Deoxynucleoside 3'-phosphate <=> UDP + Deoxynucleoside

75431. R72869
   UMP + Deoxynucleoside diphosphate <=> UTP + Deoxynucleoside

75432. R73091
   Dolichyl phosphate + Deoxynucleoside <=> Dolichol + Deoxyribonucleotide

75433. R72995
   Dolichyl phosphate + Deoxyribonucleotide <=> Dolichol + Deoxynucleoside diphosphate

75434. R72636
   UMP + Deoxynucleoside diphosphate <=> Uridine + Deoxynucleoside triphosphate

75435. R72633
   UMP + Deoxy-5-methylcytidylate <=> Uridine + 5-Methyldeoxycytidine diphosphate

75436. R72634
   UMP + 5-Methyl-2'-deoxycytidine <=> Uridine + Deoxy-5-methylcytidylate

75437. R71508
   D-Fructose + Deoxy-5-methylcytidylate <=> D-Fructose 1-phosphate + 5-Methyl-2'-deoxycytidine

75438. R71877
   D-Glucose 1-phosphate + 5-Methyl-2'-deoxycytidine <=> D-Glucose + Deoxy-5-methylcytidylate

75439. R71876
   D-Glucose 1-phosphate + Deoxy-5-methylcytidylate <=> D-Glucose + 5-Methyldeoxycytidine diphosphate

75440. R71864
   D-Glucose 1-phosphate + Decaprenol phosphate <=> D-Glucose + di-trans,poly-cis-Decaprenyl diphosphate

75441. R71865
   D-Glucose 1-phosphate + N-Glycolyl-D-glucosamine <=> D-Glucose + N-Glycolyl-D-mannosamine 6-phosphate

75442. R71866
   D-Glucose 1-phosphate + Nicotinamide-beta-riboside <=> D-Glucose + Nicotinamide D-ribonucleotide

75443. R71874
   D-Glucose 1-phosphate + 3'-Phosphopolynucleotide <=> D-Glucose + 3'-Phosphooligonucleotide

75444. R71375
   D-Fructose + 3'-Phosphooligonucleotide <=> D-Fructose 1-phosphate + 3'-Phosphopolynucleotide

75445. R71504
   D-Fructose + 3'-Phosphopolynucleotide <=> tRNA + D-Fructose 1-phosphate

75446. R66434
   RNA + 2-Deoxy-5-keto-D-gluconic acid <=> tRNA + 2-Deoxy-5-keto-D-gluconic acid 6-phosphate

75447. R63744
   Orthophosphate + 2-Deoxy-5-keto-D-gluconic acid 6-phosphate <=> Diphosphate + 2-Deoxy-5-keto-D-gluconic acid

75448. R64018
   CoA|CoenzymeA|CoA-SH| + 2-Deoxy-5-keto-D-gluconic acid <=> Dephospho-CoA + 2-Deoxy-5-keto-D-gluconic acid 6-phosphate

75449. R64595
   UDP + 2-Deoxy-5-keto-D-gluconic acid 6-phosphate <=> UTP + 2-Deoxy-5-keto-D-gluconic acid

75450. R65121
   AMP + 2-Deoxy-5-keto-D-gluconic acid 6-phosphate <=> ADP + 2-Deoxy-5-keto-D-gluconic acid

75451. R65935
   GDP + 2-Deoxy-5-keto-D-gluconic acid 6-phosphate <=> GTP + 2-Deoxy-5-keto-D-gluconic acid

75452. R67389
   Adenosine 3',5'-bisphosphate + 2-Deoxy-5-keto-D-gluconic acid <=> AMP + 2-Deoxy-5-keto-D-gluconic acid 6-phosphate

75453. R67640
   CMP + 2-Deoxy-5-keto-D-gluconic acid <=> Cytidine + 2-Deoxy-5-keto-D-gluconic acid 6-phosphate

75454. R67631
   CMP + 1-Deoxy-D-xylulose <=> Cytidine + 1-Deoxy-D-xylulose 5-phosphate

75455. R67635
   CMP + 4-Hydroxy-L-threonine <=> Cytidine + O-Phospho-4-hydroxy-L-threonine

75456. R67641
   CMP + D-glycero-beta-D-manno-Heptose 1-phosphate <=> Cytidine + D-glycero-beta-D-manno-Heptose 1,7-bisphosphate

75457. R67642
   CMP + Trichloroethanol <=> Cytidine + Triclofos

75458. R67644
   CMP + 2'-Deoxy-5-hydroxymethylcytidine-5'-diphosphate <=> Cytidine + 2'-Deoxy-5-hydroxymethylcytidine-5'-triphosphate

75459. R67645
   CMP + Kanosamine <=> Cytidine + Kanosamine 6-phosphate

75460. R67646
   CMP + L-Arabinose <=> Cytidine + D-Arabinose 5-phosphate

75461. R67647
   CMP + 2(alpha-D-Mannosyl)-D-glycerate <=> Cytidine + 2-(alpha-D-Mannosyl)-3-phosphoglycerate

75462. R67648
   CMP + 2(alpha-D-Mannosyl)-D-glycerate <=> Cytidine + 2-O-(6-Phospho-alpha-mannosyl)-D-glycerate

75463. R66442
   RNA + 2(alpha-D-Mannosyl)-D-glycerate <=> tRNA + 2-O-(6-Phospho-alpha-mannosyl)-D-glycerate

75464. R67405
   Adenosine 3',5'-bisphosphate + 2(alpha-D-Mannosyl)-D-glycerate <=> AMP + 2-O-(6-Phospho-alpha-mannosyl)-D-glycerate

75465. R69600
   D-Fructose 6-phosphate + 2(alpha-D-Mannosyl)-D-glycerate <=> D-Fructose + 2-O-(6-Phospho-alpha-mannosyl)-D-glycerate

75466. R71917
   D-Glucose 1-phosphate + 2(alpha-D-Mannosyl)-D-glycerate <=> D-Glucose + 2-O-(6-Phospho-alpha-mannosyl)-D-glycerate

75467. R72674
   UMP + 2(alpha-D-Mannosyl)-D-glycerate <=> Uridine + 2-O-(6-Phospho-alpha-mannosyl)-D-glycerate

75468. R72701
   UMP + 2-O-(6-Phospho-alpha-mannosyl)-D-glycerate <=> UDP + 2(alpha-D-Mannosyl)-D-glycerate

75469. R67403
   Adenosine 3',5'-bisphosphate + 2(alpha-D-Mannosyl)-D-glycerate <=> AMP + 2-(alpha-D-Mannosyl)-3-phosphoglycerate

75470. R68524
   L-Serine + 2-(alpha-D-Mannosyl)-3-phosphoglycerate <=> O-Phospho-L-serine + 2(alpha-D-Mannosyl)-D-glycerate

75471. R68353
   L-Serine + L-Fuculose 1-phosphate <=> L-Rhamnulose + O-Phospho-L-serine

75472. R64935
   AMP + L-Fuculose 1-phosphate <=> ADP + L-Rhamnulose

75473. R65780
   GDP + L-Fuculose 1-phosphate <=> GTP + L-Rhamnulose

75474. R67241
   Adenosine 3',5'-bisphosphate + L-Rhamnulose <=> AMP + L-Fuculose 1-phosphate

75475. R69518
   D-Fructose 6-phosphate + L-Rhamnulose <=> D-Fructose + L-Fuculose 1-phosphate

75476. R69418
   D-Fructose 6-phosphate + Pyridoxamine <=> D-Fructose + Pyridoxamine phosphate

75477. R75225
   IMP + Pyridoxamine <=> Inosine + Pyridoxamine phosphate

75478. R75204
   IMP + di-trans,poly-cis-Undecaprenol <=> Inosine + all-trans-Undecaprenyl phosphate

75479. R75206
   IMP + (R)-Mevalonate 3-phosphate <=> Inosine + (R)-Mevalonate 3,5-bisphosphate

75480. R75908
   GMP + (R)-Mevalonate 3-phosphate <=> Guanosine + (R)-Mevalonate 3,5-bisphosphate

75481. R77266
   5'-Phosphomononucleotide + (R)-Mevalonate 3-phosphate <=> Nucleoside + (R)-Mevalonate 3,5-bisphosphate

75482. R77731
   3'-Phosphooligonucleotide + (R)-Mevalonate 3-phosphate <=> 3'-Phosphopolynucleotide + (R)-Mevalonate 3,5-bisphosphate

75483. R77732
   3'-Phosphooligonucleotide + (R)-Mevalonate 3-phosphate <=> RNA + (R)-Mevalonate 3,5-bisphosphate

75484. R79597
   3-Phospho-D-glycerate + (R)-Mevalonate 3-phosphate <=> D-Glycerate + (R)-Mevalonate 3,5-bisphosphate

75485. R79996
   D-Ribulose 5-phosphate + (R)-Mevalonate 3-phosphate <=> Ribulose + (R)-Mevalonate 3,5-bisphosphate

75486. R81203
   dCMP + (R)-Mevalonate 3-phosphate <=> Deoxycytidine + (R)-Mevalonate 3,5-bisphosphate

75487. R84824
   6-Phospho-D-gluconate + (R)-Mevalonate 3-phosphate <=> D-Gluconic acid + (R)-Mevalonate 3,5-bisphosphate

75488. R85204
   5'-Phosphooligonucleotide + (R)-Mevalonate 3-phosphate <=> 5'-Phospho-DNA + (R)-Mevalonate 3,5-bisphosphate

75489. R85380
   D-Glucosamine 6-phosphate + (R)-Mevalonate 3-phosphate <=> D-Glucosamine + (R)-Mevalonate 3,5-bisphosphate

75490. R85469
   D-Fructose 1,6-bisphosphate + (R)-Mevalonate 3-phosphate <=> D-Fructose 1-phosphate + (R)-Mevalonate 3,5-bisphosphate

75491. R85635
   N-Acetyl-D-glucosamine 6-phosphate + (R)-Mevalonate 3-phosphate <=> N-Acetyl-D-glucosamine + (R)-Mevalonate 3,5-bisphosphate

75492. R75227
   IMP + N-Acetyl-D-glucosamine <=> Inosine + N-Acetyl-D-glucosamine 6-phosphate

75493. R75207
   IMP + Clitidine <=> Inosine + Clitidine 5'-phosphate

75494. R75208
   IMP + N7-Methylguanosine <=> Inosine + 7-Methylguanosine 5'-phosphate

75495. R75209
   IMP + 6-Deoxy-6-sulfo-D-fructose <=> Inosine + 6-Deoxy-6-sulfo-D-fructose 1-phosphate

75496. R75911
   GMP + 6-Deoxy-6-sulfo-D-fructose <=> Guanosine + 6-Deoxy-6-sulfo-D-fructose 1-phosphate

75497. R77269
   5'-Phosphomononucleotide + 6-Deoxy-6-sulfo-D-fructose <=> Nucleoside + 6-Deoxy-6-sulfo-D-fructose 1-phosphate

75498. R77737
   3'-Phosphooligonucleotide + 6-Deoxy-6-sulfo-D-fructose <=> 3'-Phosphopolynucleotide + 6-Deoxy-6-sulfo-D-fructose 1-phosphate

75499. R77738
   3'-Phosphooligonucleotide + 6-Deoxy-6-sulfo-D-fructose <=> RNA + 6-Deoxy-6-sulfo-D-fructose 1-phosphate

75500. R79600
   3-Phospho-D-glycerate + 6-Deoxy-6-sulfo-D-fructose <=> D-Glycerate + 6-Deoxy-6-sulfo-D-fructose 1-phosphate

75501. R79999
   D-Ribulose 5-phosphate + 6-Deoxy-6-sulfo-D-fructose <=> Ribulose + 6-Deoxy-6-sulfo-D-fructose 1-phosphate

75502. R81206
   dCMP + 6-Deoxy-6-sulfo-D-fructose <=> Deoxycytidine + 6-Deoxy-6-sulfo-D-fructose 1-phosphate

75503. R84825
   6-Phospho-D-gluconate + 6-Deoxy-6-sulfo-D-fructose <=> D-Gluconic acid + 6-Deoxy-6-sulfo-D-fructose 1-phosphate

75504. R85207
   5'-Phosphooligonucleotide + 6-Deoxy-6-sulfo-D-fructose <=> 5'-Phospho-DNA + 6-Deoxy-6-sulfo-D-fructose 1-phosphate

75505. R85381
   D-Glucosamine 6-phosphate + 6-Deoxy-6-sulfo-D-fructose <=> D-Glucosamine + 6-Deoxy-6-sulfo-D-fructose 1-phosphate

75506. R85472
   D-Fructose 1,6-bisphosphate + 6-Deoxy-6-sulfo-D-fructose <=> D-Fructose 1-phosphate + 6-Deoxy-6-sulfo-D-fructose 1-phosphate

75507. R85636
   N-Acetyl-D-glucosamine 6-phosphate + 6-Deoxy-6-sulfo-D-fructose <=> N-Acetyl-D-glucosamine + 6-Deoxy-6-sulfo-D-fructose 1-phosphate

75508. R75444
   IMP + N-Acetyl-D-glucosamine 6-phosphate <=> IDP + N-Acetyl-D-glucosamine

75509. R72288
   IDP + Sucrose 6'-phosphate <=> ITP + Sucrose

75510. R72291
   IDP + L-Fuculose 1-phosphate <=> ITP + L-Rhamnulose

75511. R71333
   D-Fructose + L-Fuculose 1-phosphate <=> L-Rhamnulose + D-Fructose 1-phosphate

75512. R72760
   UMP + L-Fuculose 1-phosphate <=> UDP + L-Rhamnulose

75513. R73065
   Dolichyl phosphate + L-Rhamnulose <=> Dolichol + L-Fuculose 1-phosphate

75514. R72998
   Dolichyl phosphate + N-Acyl-D-mannosamine <=> Dolichol + N-Acyl-D-mannosamine 6-phosphate

75515. R73000
   Dolichyl phosphate + N-Acetylneuraminate <=> Dolichol + N-Acetylneuraminate 9-phosphate

75516. R73002
   Dolichyl phosphate + Thiamine <=> Dolichol + Thiamin monophosphate

75517. R73003
   Dolichyl phosphate + Xylitol <=> Dolichol + D-Ribitol 5-phosphate

75518. R73008
   Dolichyl phosphate + Thiamin monophosphate <=> Thiamin diphosphate + Dolichol

75519. R73009
   Dolichyl phosphate + 3-Deoxy-D-manno-octulosonate <=> Dolichol + 3-Deoxy-D-manno-octulosonate 8-phosphate

75520. R72840
   UMP + 3-Deoxy-D-manno-octulosonate 8-phosphate <=> UDP + 3-Deoxy-D-manno-octulosonate

75521. R73326
   Dolichyl phosphate + 3-Deoxy-D-manno-octulosonate 8-phosphate <=> Dolichyl diphosphate + 3-Deoxy-D-manno-octulosonate

75522. R73859
   CDP + 3-Deoxy-D-manno-octulosonate 8-phosphate <=> CTP + 3-Deoxy-D-manno-octulosonate

75523. R74101
   Choline + 3-Deoxy-D-manno-octulosonate 8-phosphate <=> Choline phosphate + 3-Deoxy-D-manno-octulosonate

75524. R74888
   D-Ribose 5-phosphate + 3-Deoxy-D-manno-octulosonate 8-phosphate <=> D-Ribose 5-diphosphate + 3-Deoxy-D-manno-octulosonate

75525. R75253
   IMP + 3-Deoxy-D-manno-octulosonate <=> Inosine + 3-Deoxy-D-manno-octulosonate 8-phosphate

75526. R75210
   IMP + trans,trans-Farnesyl phosphate <=> Inosine + trans,trans-Farnesyl diphosphate

75527. R75212
   IMP + Isopentenyl phosphate <=> Isopentenyl diphosphate + Inosine

75528. R75914
   GMP + Isopentenyl phosphate <=> Isopentenyl diphosphate + Guanosine

75529. R77272
   5'-Phosphomononucleotide + Isopentenyl phosphate <=> Isopentenyl diphosphate + Nucleoside

75530. R77743
   3'-Phosphooligonucleotide + Isopentenyl phosphate <=> Isopentenyl diphosphate + 3'-Phosphopolynucleotide

75531. R77744
   3'-Phosphooligonucleotide + Isopentenyl phosphate <=> RNA + Isopentenyl diphosphate

75532. R79603
   3-Phospho-D-glycerate + Isopentenyl phosphate <=> Isopentenyl diphosphate + D-Glycerate

75533. R80002
   D-Ribulose 5-phosphate + Isopentenyl phosphate <=> Isopentenyl diphosphate + Ribulose

75534. R81209
   dCMP + Isopentenyl phosphate <=> Isopentenyl diphosphate + Deoxycytidine

75535. R84828
   6-Phospho-D-gluconate + Isopentenyl phosphate <=> Isopentenyl diphosphate + D-Gluconic acid

75536. R85210
   5'-Phosphooligonucleotide + Isopentenyl phosphate <=> Isopentenyl diphosphate + 5'-Phospho-DNA

75537. R85384
   D-Glucosamine 6-phosphate + Isopentenyl phosphate <=> Isopentenyl diphosphate + D-Glucosamine

75538. R85475
   D-Fructose 1,6-bisphosphate + Isopentenyl phosphate <=> Isopentenyl diphosphate + D-Fructose 1-phosphate

75539. R85639
   N-Acetyl-D-glucosamine 6-phosphate + Isopentenyl phosphate <=> Isopentenyl diphosphate + N-Acetyl-D-glucosamine

75540. R85730
   dAMP + Isopentenyl phosphate <=> Isopentenyl diphosphate + Deoxyadenosine

75541. R86357
   dGMP + Isopentenyl phosphate <=> Isopentenyl diphosphate + Deoxyguanosine

75542. R86896
   dTMP + Isopentenyl phosphate <=> Isopentenyl diphosphate + Thymidine

75543. R87211
   dUMP + Isopentenyl phosphate <=> Isopentenyl diphosphate + Deoxyuridine

75544. R88794
   Phosphatidate + Isopentenyl phosphate <=> Isopentenyl diphosphate + Diacylglycerol

75545. R89712
   Sedoheptulose 1,7-bisphosphate + Isopentenyl phosphate <=> Isopentenyl diphosphate + Sedoheptulose 1-phosphate

75546. R89713
   Sedoheptulose 1,7-bisphosphate + Isopentenyl phosphate <=> Isopentenyl diphosphate + Sedoheptulose 7-phosphate

75547. R90445
   Nicotinamide D-ribonucleotide + Isopentenyl phosphate <=> Isopentenyl diphosphate + Nicotinamide-beta-riboside

75548. R92448
   Choline phosphate + Isopentenyl phosphate <=> Choline + Isopentenyl diphosphate

75549. R73985
   Choline + Phospho-anandamide <=> Choline phosphate + Anandamide

75550. R73995
   Choline + (4S)-4-Hydroxy-5-phosphonooxypentane-2,3-dione <=> Choline phosphate + (4S)-4,5-Dihydroxypentan-2,3-dione

75551. R73999
   Choline + 6-Phospho-D-gluconate <=> D-Gluconic acid + Choline phosphate

75552. R74284
   Glycerol + Cellobionate <=> D-Gluconic acid + 3-beta-D-Galactosyl-sn-glycerol

75553. R75287
   IMP + D-Gluconic acid <=> Inosine + 6-Phospho-D-gluconate

75554. R75216
   IMP + Phosphatidylglycerol <=> Inosine + Phosphatidylglycerophosphate

75555. R75217
   IMP + all-trans-Undecaprenyl phosphate <=> Inosine + di-trans,poly-cis-Undecaprenyl diphosphate

75556. R75218
   IMP + dAMP <=> dADP + Inosine

75557. R75103
   D-Ribose + dADP <=> Deoxyadenosine + D-Ribose 5-diphosphate

75558. R75073
   D-Ribose + dATP <=> Deoxyadenosine + Ribose triphosphate

75559. R74934
   D-Ribose 5-phosphate + 5-Methyldeoxycytidine diphosphate <=> Ribose triphosphate + 5-Methyl-2'-deoxycytidine

75560. R74937
   D-Ribose 5-phosphate + 5'-Phosphonucleoside 3'-diphosphate <=> 5'-Phosphomononucleotide + Ribose triphosphate

75561. R72416
   IDP + 5'-Phosphonucleoside 3'-diphosphate <=> 5'-Phosphomononucleotide + Inosine 5'-tetraphosphate

75562. R72788
   UMP + 5'-Phosphomononucleotide <=> UDP + Nucleoside

75563. R71428
   D-Fructose + 3'-Ribonucleotide <=> Nucleoside + D-Fructose 1-phosphate

75564. R71429
   D-Fructose + 3'-Ribonucleotide <=> D-Fructose 6-phosphate + Nucleoside

75565. R71500
   D-Fructose + Nucleoside 2'-phosphate <=> Nucleoside + D-Fructose 1-phosphate

75566. R71501
   D-Fructose + Nucleoside 2'-phosphate <=> D-Fructose 6-phosphate + Nucleoside

75567. R72350
   IDP + 3'-Ribonucleotide <=> ITP + Nucleoside

75568. R72385
   IDP + Nucleoside 2'-phosphate <=> ITP + Nucleoside

75569. R72743
   UMP + NDP <=> UTP + Nucleoside

75570. R72820
   UMP + 3'-Ribonucleotide <=> UDP + Nucleoside

75571. R72856
   UMP + Nucleoside 2'-phosphate <=> UDP + Nucleoside

75572. R73060
   Dolichyl phosphate + Nucleoside <=> 5'-Phosphomononucleotide + Dolichol

75573. R72887
   UMP + 5'-Phosphonucleoside 3'-diphosphate <=> UTP + 5'-Phosphomononucleotide

75574. R73031
   Dolichyl phosphate + 5'-Phosphomononucleotide <=> Dolichol + NDP

75575. R73011
   Dolichyl phosphate + D-Ribulose <=> Dolichol + L-Xylulose 1-phosphate

75576. R73012
   Dolichyl phosphate + Pyridoxine <=> Dolichol + Pyridoxine phosphate

75577. R73014
   Dolichyl phosphate + (R)-Mevalonate <=> Dolichol + (R)-5-Phosphomevalonate

75578. R73015
   Dolichyl phosphate + alpha,alpha-Trehalose <=> Dolichol + alpha,alpha'-Trehalose 6-phosphate

75579. R73016
   Dolichyl phosphate + D-Fructose 1-phosphate <=> D-Fructose 1,6-bisphosphate + Dolichol

75580. R72726
   UMP + D-Fructose 1,6-bisphosphate <=> UDP + D-Fructose 1-phosphate

75581. R71334
   D-Fructose + L-Histidinol phosphate <=> L-Histidinol + D-Fructose 1-phosphate

75582. R63441
   Orthophosphate + L-Histidinol phosphate <=> Diphosphate + L-Histidinol

75583. R64936
   AMP + L-Histidinol phosphate <=> ADP + L-Histidinol

75584. R65781
   GDP + L-Histidinol phosphate <=> GTP + L-Histidinol

75585. R67239
   Adenosine 3',5'-bisphosphate + L-Histidinol <=> AMP + L-Histidinol phosphate

75586. R68354
   L-Serine + L-Histidinol phosphate <=> L-Histidinol + O-Phospho-L-serine

75587. R69517
   D-Fructose 6-phosphate + L-Histidinol <=> D-Fructose + L-Histidinol phosphate

75588. R69443
   D-Fructose 6-phosphate + 2-Deoxy-D-glucose <=> D-Fructose + 2-Deoxy-D-glucose 6-phosphate

75589. R71635
   D-Fructose + 2-Deoxy-D-glucose 6-phosphate <=> 2-Deoxy-D-glucose + D-Fructose 1-phosphate

75590. R72449
   IDP + 2-Deoxy-D-glucose 6-phosphate <=> ITP + 2-Deoxy-D-glucose

75591. R72924
   UMP + 2-Deoxy-D-glucose 6-phosphate <=> UDP + 2-Deoxy-D-glucose

75592. R73427
   Dolichyl phosphate + 2-Deoxy-D-glucose 6-phosphate <=> 2-Deoxy-D-glucose + Dolichyl diphosphate

75593. R73940
   CDP + 2-Deoxy-D-glucose 6-phosphate <=> CTP + 2-Deoxy-D-glucose

75594. R74186
   Choline + 2-Deoxy-D-glucose 6-phosphate <=> 2-Deoxy-D-glucose + Choline phosphate

75595. R74970
   D-Ribose 5-phosphate + 2-Deoxy-D-glucose 6-phosphate <=> 2-Deoxy-D-glucose + D-Ribose 5-diphosphate

75596. R75237
   IMP + 2-Deoxy-D-glucose <=> Inosine + 2-Deoxy-D-glucose 6-phosphate

75597. R75219
   IMP + dGDP <=> dGTP + Inosine

75598. R73686
   CDP + dGMP <=> dGTP + Cytidine

75599. R75001
   5-Phospho-alpha-D-ribose 1-diphosphate + dGMP <=> D-Ribose 5-phosphate + dGTP

75600. R74792
   D-Ribose 5-phosphate + GMP <=> Guanosine + D-Ribose 5-diphosphate

75601. R73218
   Dolichyl phosphate + GMP <=> Guanosine + Dolichyl diphosphate

75602. R73424
   Dolichyl phosphate + Guanosine 3'-phosphate <=> Guanosine + Dolichyl diphosphate

75603. R73773
   CDP + GMP <=> CTP + Guanosine

75604. R73937
   CDP + Guanosine 3'-phosphate <=> CTP + Guanosine

75605. R74010
   Choline + GMP <=> Guanosine + Choline phosphate

75606. R74184
   Choline + Guanosine 3'-phosphate <=> Guanosine + Choline phosphate

75607. R74479
   Glycerol + Guanosine 3'-phosphate <=> sn-Glycerol 3-phosphate + Guanosine

75608. R74968
   D-Ribose 5-phosphate + Guanosine 3'-phosphate <=> Guanosine + D-Ribose 5-diphosphate

75609. R75013
   5-Phospho-alpha-D-ribose 1-diphosphate + Guanosine <=> GDP + D-Ribose 5-phosphate

75610. R74793
   D-Ribose 5-phosphate + Sedoheptulose 1,7-bisphosphate <=> D-Ribose 5-diphosphate + Sedoheptulose 1-phosphate

75611. R72741
   UMP + Sedoheptulose 1,7-bisphosphate <=> UDP + Sedoheptulose 1-phosphate

75612. R73137
   Dolichyl phosphate + Sedoheptulose 1-phosphate <=> Dolichol + Sedoheptulose 1,7-bisphosphate

75613. R73019
   Dolichyl phosphate + (2E,6E)-Farnesol <=> Dolichol + trans,trans-Farnesyl phosphate

75614. R73683
   CDP + trans,trans-Farnesyl phosphate <=> Cytidine + Farnesyl triphosphate

75615. R74998
   5-Phospho-alpha-D-ribose 1-diphosphate + trans,trans-Farnesyl phosphate <=> D-Ribose 5-phosphate + Farnesyl triphosphate

75616. R74794
   D-Ribose 5-phosphate + Sedoheptulose 1,7-bisphosphate <=> D-Ribose 5-diphosphate + Sedoheptulose 7-phosphate

75617. R72652
   UMP + Sedoheptulose 7-phosphate <=> Uridine + Sedoheptulose 1,7-bisphosphate

75618. R72637
   UMP + S-Methyl-1-thio-D-glycerate <=> Uridine + S-Methyl-3-phospho-1-thio-D-glycerate

75619. R72639
   UMP + N-Acetyl-D-glucosamine 1-phosphate <=> Uridine + N-Acetyl-D-glucosamine 1,6-bisphosphate

75620. R72640
   UMP + 5-Hydroxymethyldeoxycytidylate <=> Uridine + 2'-Deoxy-5-hydroxymethylcytidine-5'-diphosphate

75621. R72642
   UMP + 5-(2-Hydroxyethyl)-4-methylthiazole <=> Uridine + 4-Methyl-5-(2-phosphoethyl)thiazole

75622. R72643
   UMP + (1-Ribosylimidazole)-4-acetate <=> Uridine + 1-(5-Phosphoribosyl)imidazole-4-acetate

75623. R72644
   UMP + 4-Amino-2-methyl-5-phosphomethylpyrimidine <=> Uridine + 2-Methyl-4-amino-5-hydroxymethylpyrimidine diphosphate

75624. R72646
   UMP + Acadesine <=> Uridine + 1-(5'-Phosphoribosyl)-5-amino-4-imidazolecarboxamide

75625. R72647
   UMP + N6-(delta2-Isopentenyl)-adenosine 5'-monophosphate <=> Uridine + Isopentenyladenosine-5'-diphosphate

75626. R71890
   D-Glucose 1-phosphate + N6-(delta2-Isopentenyl)-adenosine 5'-monophosphate <=> D-Glucose + Isopentenyladenosine-5'-diphosphate

75627. R73120
   Dolichyl phosphate + N6-(delta2-Isopentenyl)-adenosine 5'-monophosphate <=> Dolichol + Isopentenyladenosine-5'-diphosphate

75628. R73635
   Glycerone phosphate + N6-(delta2-Isopentenyl)-adenosine 5'-monophosphate <=> Glycerone + Isopentenyladenosine-5'-diphosphate

75629. R73674
   CDP + Isopentenyl adenosine <=> Cytidine + Isopentenyladenosine-5'-diphosphate

75630. R74989
   5-Phospho-alpha-D-ribose 1-diphosphate + Isopentenyl adenosine <=> D-Ribose 5-phosphate + Isopentenyladenosine-5'-diphosphate

75631. R74796
   D-Ribose 5-phosphate + Choline phosphate <=> Choline + D-Ribose 5-diphosphate

75632. R73988
   Choline + Glycerophosphoglycoglycerolipid <=> sn-Glycero-3-phosphocholine + alpha-Kojibiosyldiacylglycerol

75633. R74267
   Glycerol + Glycerophosphoglycoglycerolipid <=> Glycerophosphoglycerol + alpha-Kojibiosyldiacylglycerol

75634. R73836
   CDP + (Glycerophosphate)n <=> CTP + Glycerophosphoglycerol

75635. R74077
   Choline + (Glycerophosphate)n <=> Choline phosphate + Glycerophosphoglycerol

75636. R74138
   Choline + Bis(glycerophospho)-glycerol <=> sn-Glycero-3-phosphocholine + Glycerophosphoglycerol

75637. R74407
   Glycerol + Bis(glycerophospho)-glycerol <=> 2 Glycerophosphoglycerol

75638. R74423
   Glycerol + alpha-D-Glucosylpoly(glycerol phosphate) <=> Glycerophosphoglycerol + 2-(alpha-D-Galactosyl)-sn-glycerol 3-phosphate

75639. R74475
   Glycerol + Glycerophosphoglycoglycerolipid <=> Glycerophosphoglycerol + Digalactosyl-diacylglycerol

75640. R74863
   D-Ribose 5-phosphate + (Glycerophosphate)n <=> D-Ribose 5-diphosphate + Glycerophosphoglycerol

75641. R75344
   IMP + Glycerophosphoglycerol <=> Inosine + (Glycerophosphate)n

75642. R74424
   Glycerol + alpha-D-Glucosylpoly(glycerol phosphate) <=> (Glycerophosphate)n + 3-beta-D-Galactosyl-sn-glycerol

75643. R75532
   IMP + (Glycerophosphate)n <=> IDP + Glycerophosphoglycerol

75644. R72292
   IDP + L-Histidinol phosphate <=> ITP + L-Histidinol

75645. R72761
   UMP + L-Histidinol phosphate <=> UDP + L-Histidinol

75646. R73064
   Dolichyl phosphate + L-Histidinol <=> Dolichol + L-Histidinol phosphate

75647. R73021
   Dolichyl phosphate + Dihydrostreptomycin 6-phosphate <=> Dolichol + Dihydrostreptomycin 3'alpha,6-bisphosphate

75648. R72782
   UMP + Dihydrostreptomycin 3'alpha,6-bisphosphate <=> UDP + Dihydrostreptomycin 3'alpha-phosphate

75649. R73049
   Dolichyl phosphate + Dihydrostreptomycin <=> Dolichol + Dihydrostreptomycin 3'alpha-phosphate

75650. R73256
   Dolichyl phosphate + Dihydrostreptomycin 3'alpha,6-bisphosphate <=> Dolichyl diphosphate + Dihydrostreptomycin 3'alpha-phosphate

75651. R73807
   CDP + Dihydrostreptomycin 3'alpha,6-bisphosphate <=> CTP + Dihydrostreptomycin 3'alpha-phosphate

75652. R74045
   Choline + Dihydrostreptomycin 3'alpha,6-bisphosphate <=> Choline phosphate + Dihydrostreptomycin 3'alpha-phosphate

75653. R74316
   Glycerol + Dihydrostreptomycin 3'alpha,6-bisphosphate <=> sn-Glycerol 3-phosphate + Dihydrostreptomycin 3'alpha-phosphate

75654. R74832
   D-Ribose 5-phosphate + Dihydrostreptomycin 3'alpha,6-bisphosphate <=> D-Ribose 5-diphosphate + Dihydrostreptomycin 3'alpha-phosphate

75655. R75096
   D-Ribose + Dihydrostreptomycin 3'alpha,6-bisphosphate <=> D-Ribose 5-phosphate + Dihydrostreptomycin 3'alpha-phosphate

75656. R74797
   D-Ribose 5-phosphate + Deoxyribonucleotide <=> D-Ribose 5-diphosphate + Deoxynucleoside

75657. R73222
   Dolichyl phosphate + Deoxyribonucleotide <=> Dolichyl diphosphate + Deoxynucleoside

75658. R73282
   Dolichyl phosphate + Deoxynucleoside 3'-phosphate <=> Dolichyl diphosphate + Deoxynucleoside

75659. R73717
   CDP + Deoxynucleoside <=> Cytidine + Deoxynucleoside diphosphate

75660. R73109
   Dolichyl phosphate + Deoxynucleoside diphosphate <=> Dolichol + Deoxynucleoside triphosphate

75661. R73022
   Dolichyl phosphate + Guanosine 3',5'-bis(diphosphate) <=> Dolichol + Guanosine 3'-diphosphate 5'-triphosphate

75662. R69475
   D-Fructose 6-phosphate + Guanosine 3',5'-bis(diphosphate) <=> D-Fructose + Guanosine 3'-diphosphate 5'-triphosphate

75663. R72839
   UMP + Guanosine 3'-diphosphate 5'-triphosphate <=> GTP + UTP

75664. R64588
   UDP + Phosphatidylinositol-3,4,5-trisphosphate <=> UTP + 1-Phosphatidyl-1D-myo-inositol 3,5-bisphosphate

75665. R64589
   UDP + O-Phospho-4-hydroxy-L-threonine <=> UTP + 4-Hydroxy-L-threonine

75666. R63735
   Orthophosphate + O-Phospho-4-hydroxy-L-threonine <=> Diphosphate + 4-Hydroxy-L-threonine

75667. R64013
   CoA|CoenzymeA|CoA-SH| + 4-Hydroxy-L-threonine <=> Dephospho-CoA + O-Phospho-4-hydroxy-L-threonine

75668. R58279
   N5-Methyl-L-glutamine + 2-Oxo-3-hydroxy-4-phosphobutanoate <=> N-Methyl-2-oxoglutaramate + O-Phospho-4-hydroxy-L-threonine

75669. R58278
   N5-Methyl-L-glutamine + Parapyruvate <=> N-Methyl-2-oxoglutaramate + 4-Hydroxy-4-methylglutamate

75670. R58280
   N-Methyl-2-oxoglutaramate + Clavaminic acid <=> N5-Methyl-L-glutamine + Clavulanate-9-aldehyde

75671. R58282
   N-Methyl-2-oxoglutaramate + L-beta-Phenylalanine <=> N5-Methyl-L-glutamine + 3-Oxo-3-phenylpropanoate

75672. R58283
   N-Methyl-2-oxoglutaramate + beta-Phenylalanoyl-CoA <=> N5-Methyl-L-glutamine + Benzoyl acetyl-CoA

75673. R58284
   1-(p-Hydroxyphenyl)ethylamine + N-Methyl-2-oxoglutaramate <=> N5-Methyl-L-glutamine + 4'-Hydroxyacetophenone

75674. R134044
   ATP + L-Glutamate + Methylamine <=> Diphosphate + AMP + N5-Methyl-L-glutamine

75675. R56057
   8-Amino-7-oxononanoate + 1-(p-Hydroxyphenyl)ethylamine <=> 7,8-Diaminononanoate + 4'-Hydroxyacetophenone

75676. R57067
   (S)-Ureidoglycine + 4'-Hydroxyacetophenone <=> Oxalureate + 1-(p-Hydroxyphenyl)ethylamine

75677. R57317
   Primary diamine + 4'-Hydroxyacetophenone <=> Formamide + 1-(p-Hydroxyphenyl)ethylamine

75678. R57529
   1-Phenylethylamine + 4'-Hydroxyacetophenone <=> 1-(p-Hydroxyphenyl)ethylamine + Acetophenone

75679. R57795
   1-(p-Hydroxyphenyl)ethylamine + 3-Methylbutanal <=> 3-Methylbutanamine + 4'-Hydroxyacetophenone

75680. R57739
   3-Methylbutanamine + Hydroxypyruvaldehyde phosphate <=> 3-Methylbutanal + 3-Amino-2-oxopropyl phosphate

75681. R57742
   3-Methylbutanamine + Pyruvophenone <=> 3-Methylbutanal + D-Cathinone

75682. R57785
   2,5-Diaminohexanoate + 3-Methylbutanal <=> 3-Methylbutanamine + 2-Amino-5-oxohexanoate

75683. R57788
   3-Methylbutanamine + Parapyruvate <=> 4-Hydroxy-4-methylglutamate + 3-Methylbutanal

75684. R57521
   1-Phenylethylamine + Parapyruvate <=> 4-Hydroxy-4-methylglutamate + Acetophenone

75685. R57917
   N-Methylputrescine + Parapyruvate <=> 4-Hydroxy-4-methylglutamate + 4-Methylaminobutanal

75686. R58100
   2-Amino-3-phosphonopropanoate + Parapyruvate <=> 3-Phosphonopyruvate + 4-Hydroxy-4-methylglutamate

75687. R58099
   4-(2-Amino-5-hydroxyphenyl)-2,4-dioxobutanoate + 2-Amino-3-phosphonopropanoate <=> 3-Phosphonopyruvate + 5-Hydroxykynurenine

75688. R58102
   3-Phosphonopyruvate + Clavaminic acid <=> 2-Amino-3-phosphonopropanoate + Clavulanate-9-aldehyde

75689. R58105
   2-Amino-3-phosphonopropanoate + Pyruvophenone <=> 3-Phosphonopyruvate + D-Cathinone

75690. R58108
   2-Amino-3-phosphonopropanoate + Hydroxypyruvaldehyde phosphate <=> 3-Phosphonopyruvate + 3-Amino-2-oxopropyl phosphate

75691. R54442
   Methylglyoxal + 3-Amino-2-oxopropyl phosphate <=> Aminoacetone + Hydroxypyruvaldehyde phosphate

75692. R55336
   Vanillylamine + Hydroxypyruvaldehyde phosphate <=> 4-Hydroxy-3-methoxy-benzaldehyde + 3-Amino-2-oxopropyl phosphate

75693. R128631
   H2O + Glucovanillin <=> D-Glucose + 4-Hydroxy-3-methoxy-benzaldehyde

75694. R71882
   D-Glucose 1-phosphate + N-Acetyl-D-glucosamine 1-phosphate <=> D-Glucose + N-Acetyl-D-glucosamine 1,6-bisphosphate

75695. R71883
   D-Glucose 1-phosphate + 5-Hydroxymethyldeoxycytidylate <=> D-Glucose + 2'-Deoxy-5-hydroxymethylcytidine-5'-diphosphate

75696. R71885
   D-Glucose 1-phosphate + 5-(2-Hydroxyethyl)-4-methylthiazole <=> D-Glucose + 4-Methyl-5-(2-phosphoethyl)thiazole

75697. R71886
   D-Glucose 1-phosphate + (1-Ribosylimidazole)-4-acetate <=> D-Glucose + 1-(5-Phosphoribosyl)imidazole-4-acetate

75698. R71887
   D-Glucose 1-phosphate + 4-Amino-2-methyl-5-phosphomethylpyrimidine <=> D-Glucose + 2-Methyl-4-amino-5-hydroxymethylpyrimidine diphosphate

75699. R71889
   D-Glucose 1-phosphate + Acadesine <=> D-Glucose + 1-(5'-Phosphoribosyl)-5-amino-4-imidazolecarboxamide

75700. R71892
   D-Glucose 1-phosphate + Tricalcium phosphate <=> Orthophosphate + Diphosphate + D-Glucose

75701. R71894
   D-Glucose 1-phosphate + 2-Amino-4-hydroxy-6-(D-erythro-1,2,3-trihydroxypropyl)-7,8-dihydropteridine <=> D-Glucose + Dihydroneopterin phosphate

75702. R71897
   D-Glucose 1-phosphate + 3-beta-D-Galactosyl-sn-glycerol <=> D-Glucose + alpha-D-Galactosyl-(1,1')-sn-glycerol 3-phosphate

75703. R71899
   D-Glucose 1-phosphate + Deoxyinosine <=> D-Glucose + 2'-Deoxyinosine 5'-phosphate

75704. R71900
   D-Glucose 1-phosphate + 1-Deoxy-D-xylulose <=> D-Glucose + 1-Deoxy-D-xylulose 5-phosphate

75705. R71901
   D-Glucose 1-phosphate + alpha-Ribazole <=> D-Glucose + N1-(5-Phospho-alpha-D-ribosyl)-5,6-dimethylbenzimidazole

75706. R71903
   D-Glucose 1-phosphate + N-Acetyl-O-demethylpuromycin <=> D-Glucose + N-Acetyl-O-demethylpuromycin-5'-phosphate

75707. R71904
   D-Glucose 1-phosphate + 4-Hydroxy-L-threonine <=> D-Glucose + O-Phospho-4-hydroxy-L-threonine

75708. R71905
   D-Glucose 1-phosphate + Arbutin <=> D-Glucose + Arbutin 6-phosphate

75709. R71908
   D-Glucose 1-phosphate + Betamethasone <=> D-Glucose + Dexamethasone sodium phosphate

75710. R71909
   D-Glucose 1-phosphate + 2-Deoxy-5-keto-D-gluconic acid <=> D-Glucose + 2-Deoxy-5-keto-D-gluconic acid 6-phosphate

75711. R71910
   D-Glucose 1-phosphate + D-glycero-beta-D-manno-Heptose 1-phosphate <=> D-Glucose + D-glycero-beta-D-manno-Heptose 1,7-bisphosphate

75712. R71911
   D-Glucose 1-phosphate + Trichloroethanol <=> D-Glucose + Triclofos

75713. R71913
   D-Glucose 1-phosphate + 2'-Deoxy-5-hydroxymethylcytidine-5'-diphosphate <=> D-Glucose + 2'-Deoxy-5-hydroxymethylcytidine-5'-triphosphate

75714. R71914
   D-Glucose 1-phosphate + Kanosamine <=> D-Glucose + Kanosamine 6-phosphate

75715. R71915
   D-Glucose 1-phosphate + L-Arabinose <=> D-Glucose + D-Arabinose 5-phosphate

75716. R71916
   D-Glucose 1-phosphate + 2(alpha-D-Mannosyl)-D-glycerate <=> D-Glucose + 2-(alpha-D-Mannosyl)-3-phosphoglycerate

75717. R71918
   D-Glucose 1-phosphate + 2-(beta-D-Glucosyl)-sn-glycerol <=> D-Glucose + 2-(alpha-D-Galactosyl)-sn-glycerol 3-phosphate

75718. R71921
   D-Glucose 1-phosphate + 5-Fluorodeoxyuridine <=> D-Glucose + 5-Fluorodeoxyuridine monophosphate

75719. R71930
   D-Glucose 1-phosphate + 6-(alpha-D-Mannosyl)-beta-D-mannosyl-R <=> D-Glucose + 6-(D-Glucose-1-phospho)-D-mannosylglycoprotein

75720. R72400
   IDP + alpha-D-Glucose 3-phosphate <=> D-Glucose + ITP

75721. R72836
   UMP + alpha-D-Glucosylglycogenin <=> D-Glucose + Uridylyl-[protein-PII]

75722. R72871
   UMP + alpha-D-Glucose 3-phosphate <=> UDP + D-Glucose

75723. R73360
   Dolichyl phosphate + alpha-D-Glucose 3-phosphate <=> D-Glucose + Dolichyl diphosphate

75724. R73890
   CDP + alpha-D-Glucose 3-phosphate <=> D-Glucose + CTP

75725. R73922
   CDP + 3-beta-D-Galactosyl-sn-glycerol <=> D-Glucose + CDP-glycerol

75726. R74036
   Choline + CDP-glucose <=> D-Glucose + CDP-choline

75727. R67674
   CMP + 1-O-Hexadecyl-2-(9Z-octadecenoyl)-sn-glycero-3-phosphocholine <=> CDP-choline + 1-O-Hexadecyl-2-(9Z-octadecenoyl)-sn-glycerol

75728. R74212
   Glycerol + 1-O-Hexadecyl-2-(9Z-octadecenoyl)-sn-glycero-3-phosphocholine <=> sn-Glycero-3-phosphocholine + 1-O-Hexadecyl-2-(9Z-octadecenoyl)-sn-glycerol

75729. R76357
   Phosphatidylcholine + 1-O-Hexadecyl-2-(9Z-octadecenoyl)-sn-glycerol <=> Diacylglycerol + 1-O-Hexadecyl-2-(9Z-octadecenoyl)-sn-glycero-3-phosphocholine

75730. R79174
   N-Acylsphingosine + 1-O-Hexadecyl-2-(9Z-octadecenoyl)-sn-glycero-3-phosphocholine <=> Sphingomyelin + 1-O-Hexadecyl-2-(9Z-octadecenoyl)-sn-glycerol

75731. R83859
   Sphingosine + 1-O-Hexadecyl-2-(9Z-octadecenoyl)-sn-glycero-3-phosphocholine <=> Sphingosyl-phosphocholine + 1-O-Hexadecyl-2-(9Z-octadecenoyl)-sn-glycerol

75732. R98491
   Plasmenylcholine + 1-O-Hexadecyl-2-(9Z-octadecenoyl)-sn-glycerol <=> 1-Alkenyl-2-acylglycerol + 1-O-Hexadecyl-2-(9Z-octadecenoyl)-sn-glycero-3-phosphocholine

75733. R109048
   1-Acylglycerol + 1-O-Hexadecyl-2-(9Z-octadecenoyl)-sn-glycero-3-phosphocholine <=> 1-Acyl-sn-glycero-3-phosphocholine + 1-O-Hexadecyl-2-(9Z-octadecenoyl)-sn-glycerol

75734. R110143
   2-Acylglycerol + 1-O-Hexadecyl-2-(9Z-octadecenoyl)-sn-glycero-3-phosphocholine <=> 2-Acyl-sn-glycero-3-phosphocholine + 1-O-Hexadecyl-2-(9Z-octadecenoyl)-sn-glycerol